47678.1147 (emmamglass/PATHGENN): Toluene degradation
Organism: Bacteroides caccae
6 reactions and 7 genes.
The model file names no subsystems; reactions are grouped by the subsystem or pathway that their identifiers have in BiGG, VMH, KEGG or MetaCyc, so a group may be only a fragment of its pathway.
Identifiers like dpg:DESPIGER_0862 are KEGG genes, often of other species, which seem to stand in for this genome's matching genes.

reaction | equation | compartment | EC | gene rule | PMID
Dienelactone Hydrolase | 2-Chloro-5-methyl-cis-dienelactone + H2O <-> 2-Chloro-5-methylmaleylacetate + H+ | cytosol | 3.1.1.45 | dpg:DESPIGER_0862 or thc:TCCBUS3UF1_17280 or llu:AKJ09_01258 or cmp:Cha6605_0190 or mzi:HWN40_06365 | -
Dienelactone Hydrolase | 3-Chloro-2-methylmaleylacetate + H+ -> 3-Chloro-2-methyldienelactone + H2O | cytosol | 3.1.1.45 | dpg:DESPIGER_0862 or thc:TCCBUS3UF1_17280 or llu:AKJ09_01258 or cmp:Cha6605_0190 or mzi:HWN40_06365 | -
Toluene,NADPH:oxogen oxidoreductase (2-hydroxylating) | Toluol + NADPH + O2 + H+ -> o-Cresol + H2O + NADP | cytosol | 1.14.13.7 | aber:BSR55_16110 | -
o-Cresol,NADPH:oxogen oxidoreductase (2-hydroxylating) | NADPH + O2 + H+ + o-Cresol -> 3-Methylcatechol + H2O + NADP | cytosol | 1.14.13.7 | aber:BSR55_16110 | -
4-Methylmuconolactone lyase (decyclizing) | 4-Methylmuconolactone -> H+ + 3-Methyl-cis,cis-muconate | cytosol | 5.5.1.1, 5.5.1.7 | rgi:RGI145_20855 | -
muconate cycloisomerase | 3-Methyl-cis,cis-muconate + H+ <-> 3-Methylmuconolactone | cytosol | 5.5.1.1 | rgi:RGI145_20855 | -

Genes: dpg:DESPIGER_0862, thc:TCCBUS3UF1_17280, llu:AKJ09_01258, cmp:Cha6605_0190, mzi:HWN40_06365, aber:BSR55_16110, rgi:RGI145_20855